Nucleotide interconversion in Escherichia coli KTE77
Subsystem of AGORA2 Escherichia coli KTE77, a genome-scale metabolic model of Escherichia coli KTE77, version 2.01. It holds 86 reactions and 74 genes.

1. 2,3-Cyclic UMP 3-nucleotidohydrolase, EC 3.1.4.16
   2,3-cyclic UMP(1-) + H2O -> 3-UMP(2-) + H+  (cytosol)
   Genes: A1UQ_RS20815
   MetaNetX MNXR34

2. 2,3-Cyclic CMP 3-nucleotidohydrolase, EC 3.1.4.16
   2,3-Cyclic CMP + H2O -> 3-cmp + H+  (cytosol)
   Genes: A1UQ_RS20815
   MetaNetX MNXR35

3. 2,3-Cyclic AMP 3-nucleotidohydrolase, EC 3.1.4.16
   2,3-Cyclic AMP + H2O -> 3-AMP(2-) + H+  (cytosol)
   Genes: A1UQ_RS20815
   MetaNetX MNXR36

4. 2,3-Cyclic GMP 3-nucleotidohydrolase, EC 3.1.4.16
   2,3-Cyclic GMP + H2O -> 3-GMP + H+  (cytosol)
   Genes: A1UQ_RS20815
   MetaNetX MNXR37

5. Adenylate Kinase, EC 2.7.4.3
   AMP + ATP <-> 2 ADP  (cytosol)
   Genes: 1182684.3.915_17.peg
   Rhea 12976; KEGG R00127; MetaNetX MNXR95450

6. adenylate kinase (Inorganic triphosphate), EC 2.7.4.3
   AMP + triphosphate(5-) <-> ADP + Diphosphate  (cytosol)
   Genes: A1UQ_RS17575 or WP_001220233.1
   MetaNetX MNXR480

7. Adentylate Kinase (GTP), EC 2.7.4.10, 2.7.4.4
   AMP + GTP <-> ADP + GDP  (cytosol)
   Genes: 1182684.3.915_17.peg
   MetaNetX MNXR95452

8. Adenylate Cyclase, EC 4.6.1.1
   ATP -> 3,5-cyclic AMP(1-) + Diphosphate  (cytosol)
   Genes: (A1UQ_RS00960 or WP_000281668.1 or A1UQ_RS04615) or (A1UQ_RS04615 or A1UQ_RS00960 or WP_000281668.1)
   Rhea 15392; KEGG R00089; MetaNetX MNXR95444

9. 3, 5-Cyclic-Nucleotide Phosphodiesterase, EC 3.1.4.17, 3.1.4.53
   3,5-cyclic AMP(1-) + H2O -> AMP + H+  (cytosol)
   Genes: A1UQ_RS04715
   Rhea 25280; KEGG R00191; MetaNetX MNXR95886

10. ADPribose Diphosphatase, EC 3.6.1.13
   ADPribose + H2O -> AMP + 2 H+ + alpha-D-Ribose 5-phosphate  (cytosol)
   Genes: A1UQ_RS04705 or WP_000917117.1
   MetaNetX MNXR95480

11. AMP nucleosidase, EC 3.2.2.4
   AMP + H2O -> Adenine + alpha-D-Ribose 5-phosphate  (cytosol)
   Genes: A1UQ_RS10165 or WP_001060244.1
   MetaNetX MNXR68363

12. adenine deaminase, EC 3.5.4.2
   Adenine + H2O + H+ -> Hypoxanthine + Ammonium  (cytosol)
   Genes: A1UQ_RS01635 or WP_001065718.1
   Rhea 23691; KEGG R01244; MetaNetX MNXR95443

13. hypoxanthine dehydrogenase, EC 1.17.1.4
   H2O + Hypoxanthine + NAD+ -> H+ + NADH + Xanthine  (cytosol)
   Genes: A1UQ_RS18425 or A1UQ_RS05570 or A1UQ_RS05565 or A1UQ_RS05560
   Rhea 24673; KEGG R01768; MetaNetX MNXR100747

14. Purine-Nucleoside Phosphorylase (Xanthosine), EC 2.4.2.-, 2.4.2.1
   phosphate + xanthosine <-> alpha-D-Ribose 1-phosphate + Xanthine  (cytosol)
   Genes: A1UQ_RS20100 or A1UQ_RS07840 or (WP_000084573.1 or WP_000224877.1)
   Rhea 27641; KEGG R02297; MetaNetX MNXR103349

15. Purine-Nucleoside Phosphorylase (Adenosine), EC 2.4.2.1
   Adenosine + phosphate <-> Adenine + alpha-D-Ribose 1-phosphate  (cytosol)
   Genes: A1UQ_RS20100 or A1UQ_RS07840 or (WP_000224877.1 or WP_000084573.1)
   Rhea 27645; KEGG R01561; MetaNetX MNXR103343

16. Ap4A hydrolase, EC 3.6.1.41
   P(1),P(4)-bis(5-adenosyl) tetraphosphate(4-) + H2O -> 2 ADP + 2 H+  (cytosol)
   Genes: A1UQ_RS19780
   MetaNetX MNXR734

17. 3, 5-Bisphosphate Nucleotidase, EC 3.1.3.7, 3.1.3.97
   H2O + adenosine 3,5-bismonophosphate(4-) -> AMP + phosphate  (cytosol)
   Genes: A1UQ_RS20810 or WP_001241872.1
   Rhea 10043; KEGG R00188; MetaNetX MNXR96321

18. 3,5-Cyclic-nucleotide 5-nucleotidohydrolase
   3,5-Cyclic nucleotide + H2O <-> Nucleoside 5-phosphate  (cytosol)
   Genes: A1UQ_RS04715

19. ATPcytidine 5-Phosphotransferase, EC 2.7.1.213, 2.7.1.48
   ATP + Cytidine -> ADP + CMP + H+  (cytosol)
   Genes: A1UQ_RS09620 or WP_001295424.1 or (A1UQ_RS05910 or WP_000808392.1)
   Rhea 24677; KEGG R00513; MetaNetX MNXR97041

20. cytidine kinase (GTP), EC 2.7.1.213, 2.7.1.48
   Cytidine + GTP -> CMP + GDP + H+  (cytosol)
   Genes: A1UQ_RS09620 or WP_001295424.1 or (WP_000808392.1 or A1UQ_RS05910)
   Rhea 28165; KEGG R00517; MetaNetX MNXR97042

21. Cytidylate Kinase (CMP), EC 2.7.4.14, 2.7.4.25
   ATP + CMP <-> ADP + CDP  (cytosol)
   Genes: WP_000125016.1 or A1UQ_RS15330
   Rhea 11603; KEGG R00512; MetaNetX MNXR97047

22. adenylate kinase (CTP)
   AMP + CTP <-> ADP + CDP  (cytosol)
   Genes: 1182684.3.915_17.peg

23. Nucleoside-Diphosphate Kinase (ATP:CDP), EC 2.7.4.6
   ATP + CDP <-> ADP + CTP  (cytosol)
   Genes: A1UQ_RS07310 or WP_000963837.1
   Rhea 25240; KEGG R00570; MetaNetX MNXR101936

24. dCTP deaminase, EC 3.5.4.13
   CTP + H2O + H+ -> Ammonium + UTP  (cytosol)
   Genes: A1UQ_RS09625 or WP_001234767.1
   MetaNetX MNXR82167

25. CTP Synthase (NH3), EC 6.3.4.2
   ATP + Ammonium + UTP -> ADP + CTP + 2 H+ + phosphate  (cytosol)
   Genes: A1UQ_RS06025 or (A1UQ_RS04035 or WP_000207680.1)
   Rhea 16600; KEGG R00571; MetaNetX MNXR96944

26. ribonucleoside-triphosphate reductase (CTP), EC 1.17.4.2
   CTP + Reduced thioredoxin -> dCTP + H2O + Oxidized thioredoxin  (cytosol)
   Genes: A1UQ_RS20715
   KEGG R02022; MetaNetX MNXR104076

27. adenylate kinase (dCTP)
   AMP + dCTP <-> ADP + dCDP  (cytosol)
   Genes: 1182684.3.915_17.peg

28. Cytidylate Kinase (dCMP), EC 2.7.4.13, 2.7.4.14, 2.7.4.25
   ATP + dCMP <-> ADP + dCDP  (cytosol)
   Genes: WP_000125016.1 or A1UQ_RS15330
   Rhea 25097; KEGG R01665; MetaNetX MNXR97053

29. Nucleoside-Diphosphate Kinase (ATP:dCDP), EC 2.7.4.6
   ATP + dCDP <-> ADP + dCTP  (cytosol)
   Genes: A1UQ_RS07310 or WP_000963837.1
   Rhea 27681; KEGG R02326; MetaNetX MNXR101939

30. dCTP deaminase, EC 3.5.4.13
   dCTP + H2O + H+ -> dUTP + Ammonium  (cytosol)
   Genes: A1UQ_RS09625 or WP_001234767.1
   Rhea 22683; KEGG R02325; MetaNetX MNXR97201

31. adenylate kinase (dUTP)
   AMP + dUTP <-> ADP + dUDP  (cytosol)
   Genes: 1182684.3.915_17.peg

32. Nucleoside-Diphosphate Kinase (ATP:dUDP), EC 2.7.4.6
   ATP + dUDP <-> ADP + dUTP  (cytosol)
   Genes: A1UQ_RS07310 or WP_000963837.1
   Rhea 28585; KEGG R02331; MetaNetX MNXR101938

33. ATP:dUMP Phosphotransferase, EC 3.2.1.18
   ATP + dUMP <-> ADP + dUDP  (cytosol)
   Genes: WP_001295237.1 or A1UQ_RS01725 or A1UQ_RS21445
   MetaNetX MNXR70065

34. UTPcytidine 5-phosphotransferase, EC 2.7.1.48
   Cytidine + UTP -> CMP + H+ + UDP  (cytosol)
   Genes: A1UQ_RS09620 or WP_001295424.1 or (A1UQ_RS05910 or WP_000808392.1)
   MetaNetX MNXR73672

35. Nucleoside-Diphosphate Kinase (ATP:UDP), EC 2.7.4.6
   ATP + UDP <-> ADP + UTP  (cytosol)
   Genes: 1182684.3.3075_16.peg
   Rhea 25101; KEGG R00156; MetaNetX MNXR101935

36. ribonucleoside-triphosphate reductase (UTP), EC 1.17.4.2
   Reduced thioredoxin + UTP -> dUTP + H2O + Oxidized thioredoxin  (cytosol)
   Genes: A1UQ_RS20715
   KEGG R02023; MetaNetX MNXR104079

37. Uridine triphosphate:AMP phosphotransferase, EC 2.7.4.10
   AMP + UTP <-> ADP + UDP  (cytosol)
   Genes: 1182684.3.915_17.peg
   MetaNetX MNXR73615

38. Ribonucleoside-Diphosphate Reductase (CDP), EC 1.17.4.1
   CDP + Reduced thioredoxin -> dCDP + H2O + Oxidized thioredoxin  (cytosol)
   Genes: A1UQ_RS08605 or (A1UQ_RS06500 and A1UQ_RS06510 and A1UQ_RS06505) or A1UQ_RS08610
   KEGG R02024; MetaNetX MNXR104064

39. Deoxyguanylate Kinase (dGMP:ATP), EC 2.7.4.12, 2.7.4.13, 2.7.4.8
   ATP + dGMP <-> ADP + dGDP  (cytosol)
   Genes: (A1UQ_RS01725 or WP_001295237.1 or A1UQ_RS21445) or (A1UQ_RS01725 or WP_001295237.1 or A1UQ_RS21445)
   Rhea 12700; KEGG R02090; MetaNetX MNXR97320

40. adenylate kinase (dGTP)
   AMP + dGTP <-> ADP + dGDP  (cytosol)
   Genes: 1182684.3.915_17.peg

41. Nucleoside-Diphosphate Kinase (ATP:dGDP), EC 2.7.4.6
   ATP + dGDP <-> ADP + dGTP  (cytosol)
   Genes: A1UQ_RS07310 or WP_000963837.1
   Rhea 27693; KEGG R01857; MetaNetX MNXR96118

42. Deoxyuridine Kinase (ATP:Deoxyuridine), EC 2.7.1.145, 2.7.1.21
   ATP + Deoxyuridine -> ADP + dUMP + H+  (cytosol)
   Genes: (WP_000068077.1 or A1UQ_RS13850) or WP_001173676.1
   Rhea 28209; KEGG R02099; MetaNetX MNXR97817

43. Thymidylate Synthase, EC 2.1.1.45
   dUMP + 5,10-Methylenetetrahydrofolate -> 7,8-Dihydrofolate + dTMP  (cytosol)
   Genes: 1182684.3.3391_20.peg
   KEGG R02101; MetaNetX MNXR104889

44. DTMP Kinase, EC 2.7.4.12, 2.7.4.13, 2.7.4.9
   ATP + dTMP -> ADP + dTDP  (cytosol)
   Genes: WP_001257000.1 or A1UQ_RS14425
   Rhea 13520; KEGG R02094; MetaNetX MNXR97804

45. adenylate kinase (dTTP)
   AMP + dTTP <-> ADP + dTDP  (cytosol)
   Genes: 1182684.3.915_17.peg

46. Nucleoside-Diphosphate Kinase (ATP:dTDP), EC 2.7.4.6
   ATP + dTDP <-> ADP + dTTP  (cytosol)
   Genes: A1UQ_RS07310 or WP_000963837.1
   Rhea 27685; KEGG R02093; MetaNetX MNXR101937

47. Deoxyuridine Phosphorylase, EC 2.4.2.1, 2.4.2.2, 2.4.2.3, 2.4.2.4
   Deoxyuridine + phosphate <-> 2-Deoxy-D-ribose 1-phosphate + uracil  (cytosol)
   Genes: A1UQ_RS20100 or (WP_000084573.1 or WP_000224877.1)
   Rhea 22827; KEGG R02484; MetaNetX MNXR97818

48. guanosine-5-triphosphate,3-diphosphate diphosphatase, EC 3.6.1.40
   Guanosine 3-diphosphate 5-triphosphate + H2O -> H+ + phosphate + Guanosine 3,5-bis(diphosphate)  (cytosol)
   Genes: A1UQ_RS01105 or WP_001295254.1
   MetaNetX MNXR69191

49. guanosine-3,5-bis(diphosphate) 3-diphosphatase, EC 3.1.7.2
   H2O + Guanosine 3,5-bis(diphosphate) -> GDP + Diphosphate  (cytosol)
   Genes: A1UQ_RS06005 or A1UQ_RS01715
   MetaNetX MNXR69771

50. Inosine hydrolase, EC 3.2.2.8
   H2O + Inosine -> Hypoxanthine + D-ribose  (cytosol)
   Genes: A1UQ_RS19875 or A1UQ_RS08965
   MetaNetX MNXR69281

51. Nucleoside-Diphosphate Kinase (ATP:GDP), EC 2.7.4.6
   ATP + GDP <-> ADP + GTP  (cytosol)
   Genes: A1UQ_RS07310 or WP_000963837.1
   Rhea 27689; KEGG R00330; MetaNetX MNXR96119

52. Nucleoside-Diphosphate Kinase (ATP:DIDP), EC 2.7.4.6
   ATP + dIDP <-> ADP + dITP(4-)  (cytosol)
   Genes: WP_000963837.1
   Rhea 30942; KEGG R03530; MetaNetX MNXR101934

53. ATP:nucleoside-phosphate phosphotransferase
   ATP + Nucleoside phosphate <-> ADP + Nucleoside diphosphate  (cytosol)
   Genes: A1UQ_RS21445 or WP_001295237.1 or A1UQ_RS01725

54. 5-Nucleotidase (dAMP), EC 3.1.3.5, 3.1.3.89
   dAMP(2-) + H2O -> 2-deoxyadenosine + phosphate  (cytosol)
   Genes: A1UQ_RS17545
   Rhea 29374; KEGG R02088; MetaNetX MNXR102036

55. Deoxyadenosine Deaminase, EC 3.5.4.4
   2-deoxyadenosine + H2O + H+ -> Deoxyinosine + Ammonium  (cytosol)
   Genes: WP_000567490.1 or A1UQ_RS11960
   Rhea 28193; KEGG R02556; MetaNetX MNXR97076

56. 5-Nucleotidase (AMP), EC 3.1.3.5
   AMP + H2O -> Adenosine + phosphate  (cytosol)
   Genes: A1UQ_RS17545
   Rhea 29378; KEGG R00183; MetaNetX MNXR102037

57. Adenosine Kinase, EC 2.7.1.20, 2.7.1.74
   Adenosine + ATP -> ADP + AMP + H+  (cytosol)
   Genes: WP_001269520.1 or A1UQ_RS19525
   Rhea 20827; KEGG R00185; MetaNetX MNXR95456

58. 5-Nucleotidase (dGMP), EC 3.1.3.5, 3.1.3.89
   dGMP + H2O -> Deoxyguanosine + phosphate  (cytosol)
   Genes: A1UQ_RS17545
   Rhea 29382; KEGG R01968; MetaNetX MNXR102038

59. 3, 5-Cyclic-Nucleotide Phosphodiesterase, EC 3.1.4.17, 3.1.4.35
   3,5-cyclic GMP(1-) + H2O -> GMP + H+  (cytosol)
   Genes: A1UQ_RS04715
   Rhea 16960; KEGG R01234; MetaNetX MNXR100078

60. Guanylate Kinase (GMP:ATP), EC 2.7.4.8
   ATP + GMP <-> ADP + GDP  (cytosol)
   Genes: (A1UQ_RS21445 or WP_001295237.1 or A1UQ_RS01725) or (A1UQ_RS21445 or A1UQ_RS01725 or WP_001295237.1)
   Rhea 20783; KEGG R00332; MetaNetX MNXR100144

61. guanylate kinase (GMPdATP), EC 2.7.4.8
   dATP + GMP <-> dADP + GDP  (cytosol)
   Genes: A1UQ_RS21445 or A1UQ_RS01725 or WP_001295237.1
   MetaNetX MNXR69139

62. adenylate kinase (dATP)
   AMP + dATP <-> ADP + dADP  (cytosol)
   Genes: 1182684.3.915_17.peg

63. Nucleoside-Diphosphate Kinase (ATP:dADP), EC 2.7.4.6
   ATP + dADP <-> ADP + dATP  (cytosol)
   Genes: A1UQ_RS07310 or WP_000963837.1
   Rhea 27677; KEGG R01137; MetaNetX MNXR101940

64. ATP:AMP Phosphotransferase Ec:2.7.4.11
   ATP + dAMP(2-) <-> ADP + dADP  (cytosol)
   Genes: A1UQ_RS17575 or WP_001220233.1
   MetaNetX MNXR68634

65. GMP Reductase, EC 1.7.1.7
   GMP + 2 H+ + NADPH -> IMP + NADP+ + Ammonium  (cytosol)
   Genes: 1182684.3.511.peg
   Rhea 17188; KEGG R01134; MetaNetX MNXR100382

66. Adenylosuccinate Synthase, EC 6.3.4.4
   L-aspartate + GTP + IMP -> N6-(1,2-Dicarboxyethyl)-AMP + GDP + 2 H+ + phosphate  (cytosol)
   Genes: 1182684.3.188.peg
   Rhea 15756; KEGG R01135; MetaNetX MNXR95495

67. IMP Dehydrogenase, EC 1.1.1.205
   H2O + IMP + NAD+ -> H+ + NADH + Xanthosine 5-phosphate  (cytosol)
   Genes: 1182684.3.3063_19.peg
   Rhea 11711; KEGG R01130; MetaNetX MNXR100830

68. GMP Synthase, EC 6.3.5.2
   ATP + L-glutamine + H2O + Xanthosine 5-phosphate -> AMP + L-glutamate + GMP + 2 H+ + Diphosphate  (cytosol)
   Genes: 1182684.3.3064_17.peg
   Rhea 11683; KEGG R01231; MetaNetX MNXR100384

69. 5-Nucleotidase (GMP), EC 3.1.3.5
   GMP + H2O -> Guanosine + phosphate  (cytosol)
   Genes: A1UQ_RS17545
   Rhea 27717; KEGG R01227; MetaNetX MNXR100381

70. Guanosine ribohydrolase, EC 3.2.2.1
   Guanosine + H2O -> Guanine + D-ribose  (cytosol)
   Genes: A1UQ_RS19875 or A1UQ_RS08965
   MetaNetX MNXR69180

71. guanosine kinase, EC 2.7.1.73
   ATP + Guanosine -> ADP + GMP + H+  (cytosol)
   Genes: A1UQ_RS17560
   MetaNetX MNXR2817

72. Guanosine Aminohydrolase, EC 3.5.4.15
   Guanosine + H2O + H+ <-> Ammonium + xanthosine  (cytosol)
   Genes: A1UQ_RS09810
   KEGG R02145; MetaNetX MNXR105466

73. Xanthosine hydrolase, EC 3.2.2.8
   H2O + xanthosine -> D-ribose + Xanthine  (cytosol)
   Genes: A1UQ_RS19875 or A1UQ_RS08965
   MetaNetX MNXR70077

74. 5-Nucleotidase (XMP), EC 3.1.3.5
   H2O + Xanthosine 5-phosphate -> phosphate + xanthosine  (cytosol)
   Genes: A1UQ_RS17545
   Rhea 28533; KEGG R02719; MetaNetX MNXR102029

75. Ribonucleoside-Diphosphate Reductase (ADP), EC 1.17.4.1
   ADP + Reduced thioredoxin -> dADP + H2O + Oxidized thioredoxin  (cytosol)
   Genes: A1UQ_RS08605 or (A1UQ_RS06505 and A1UQ_RS06510 and A1UQ_RS06500) or A1UQ_RS08610
   KEGG R02017; MetaNetX MNXR104060

76. Ribonucleoside-Diphosphate Reductase (GDP), EC 1.17.4.1
   GDP + Reduced thioredoxin -> dGDP + H2O + Oxidized thioredoxin  (cytosol)
   Genes: A1UQ_RS08605 or (A1UQ_RS06505 and A1UQ_RS06510 and A1UQ_RS06500) or A1UQ_RS08610
   KEGG R02019; MetaNetX MNXR104062

77. Ribonucleoside-Diphosphate Reductase (UDP), EC 1.17.4.1
   Reduced thioredoxin + UDP -> dUDP + H2O + Oxidized thioredoxin  (cytosol)
   Genes: A1UQ_RS08605 or (A1UQ_RS06500 and A1UQ_RS06510 and A1UQ_RS06505) or A1UQ_RS08610
   KEGG R02018; MetaNetX MNXR104066

78. ribonucleoside-triphosphate reductase (ATP), EC 1.17.4.2
   ATP + Reduced thioredoxin -> dATP + H2O + Oxidized thioredoxin  (cytosol)
   Genes: A1UQ_RS20715
   KEGG R02014; MetaNetX MNXR104070

79. ribonucleoside-triphosphate reductase (GTP), EC 1.17.4.2
   GTP + Reduced thioredoxin -> dGTP + H2O + Oxidized thioredoxin  (cytosol)
   Genes: A1UQ_RS20715
   KEGG R02020; MetaNetX MNXR104073

80. Sulfate Adenylyltransferase, EC 2.7.7.4
   ATP + H+ + sulfate -> 5-adenylyl sulfate(2-) + Diphosphate  (cytosol)
   Genes: 1182684.3.3321_9.peg or 1182684.3.3322_10.peg
   KEGG R00529; MetaNetX MNXR104240

81. Adenylyl-Sulfate Kinase, EC 2.7.1.25
   5-adenylyl sulfate(2-) + ATP -> ADP + H+ + Phosphoadenosine phosphosulfate  (cytosol)
   Genes: 1182684.3.3320.peg
   Rhea 24155; KEGG R00509; MetaNetX MNXR95159

82. 3, 5-Bisphosphate Nucleotidase (Paps), EC 3.1.3.7
   H2O + Phosphoadenosine phosphosulfate -> 5-adenylyl sulfate(2-) + phosphate  (cytosol)
   Genes: WP_001241872.1
   KEGG R00508; MetaNetX MNXR96322

83. Thymidine Kinase (ATP:Thymidine), EC 2.7.1.145, 2.7.1.21
   ATP + Thymidine -> ADP + dTMP + H+  (cytosol)
   Genes: (A1UQ_RS13850 or WP_000068077.1) or WP_001173676.1
   KEGG R01567; MetaNetX MNXR104885

84. UMP Kinase, EC 2.7.4.14, 2.7.4.22, 2.7.4.4
   ATP + UMP <-> ADP + UDP  (cytosol)
   Genes: (A1UQ_RS17575 or WP_001220233.1) or (WP_001295237.1 or A1UQ_RS01725 or A1UQ_RS21445)
   KEGG R00158; MetaNetX MNXR105118

85. ITPcytidine 5-phosphotransferase, EC 2.7.4.14
   Cytidine + ITP(3-) -> CMP + H+ + IDP(3-)  (cytosol)
   Genes: (WP_000125016.1 or A1UQ_RS15330) or (WP_000808392.1 or A1UQ_RS05910)
   MetaNetX MNXR73711

86. Nucleoside-Diphosphate Kinase (ATP:IDP), EC 2.7.4.6
   ATP + IDP(3-) <-> ADP + ITP(3-)  (cytosol)
   Genes: A1UQ_RS07310 or WP_000963837.1
   Rhea 30350; KEGG R00722; MetaNetX MNXR101941

Genes: A1UQ_RS20815, A1UQ_RS01635, WP_001065718.1, 1182684.3.915_17.peg, A1UQ_RS17575, WP_001220233.1, A1UQ_RS00960, WP_000281668.1, A1UQ_RS04615, WP_001269520.1, A1UQ_RS19525, A1UQ_RS04705, WP_000917117.1, 1182684.3.3320.peg, 1182684.3.188.peg, A1UQ_RS10165, WP_001060244.1, A1UQ_RS19780, A1UQ_RS20810, WP_001241872.1, A1UQ_RS04715, A1UQ_RS06025, A1UQ_RS04035, WP_000207680.1, A1UQ_RS09620, WP_001295424.1, A1UQ_RS05910, WP_000808392.1, WP_000125016.1, A1UQ_RS15330, WP_000567490.1, A1UQ_RS11960, A1UQ_RS09625, WP_001234767.1, A1UQ_RS01725, WP_001295237.1, A1UQ_RS21445, WP_001257000.1, A1UQ_RS14425, WP_000068077.1, A1UQ_RS13850, WP_001173676.1, A1UQ_RS20100, WP_000084573.1, WP_000224877.1, 1182684.3.511.peg, 1182684.3.3064_17.peg, A1UQ_RS19875, A1UQ_RS08965, A1UQ_RS17560, A1UQ_RS01105, WP_001295254.1, A1UQ_RS18425, A1UQ_RS05570, A1UQ_RS05565, A1UQ_RS05560, 1182684.3.3063_19.peg, A1UQ_RS07310, WP_000963837.1, 1182684.3.3075_16.peg, A1UQ_RS17545, A1UQ_RS06005, A1UQ_RS01715, A1UQ_RS07840, A1UQ_RS08605, A1UQ_RS06505, A1UQ_RS06510, A1UQ_RS06500, A1UQ_RS08610, A1UQ_RS20715, 1182684.3.3321_9.peg, 1182684.3.3322_10.peg, 1182684.3.3391_20.peg, A1UQ_RS09810